Alanine, aspartate and glutamate metabolism in an organism or community that the file does not name
Subsystem of 1496.3132.PATRIC.KEGGprot.bhi (csbl/cdifficile_diet_interactions), a genome-scale metabolic model of an organism or community that the file does not name. It holds 20 reactions and 38 genes.
The model file names no subsystems; reactions are grouped by the subsystem or pathway that their identifiers have in BiGG, VMH, KEGG or MetaCyc, so a group may be only a fragment of its pathway.
Identifiers like cdc:CD196_2579 are KEGG genes, often of other species, which seem to stand in for this genome's matching genes.

1. 2-Oxosuccinamate amidohydrolase (rxn24177_c), EC 3.5.1.-, 3.5.1.3
   2-Oxosuccinamate + H2O ⇌ NH3 + Oxaloacetate  (cytosol)
   Genes: cdc:CD196_2579 or cdc:CD196_0444

2. 2-Oxoglutaramate amidohydrolase (rxn31885_c), EC 3.5.1.-, 3.5.1.111, 3.5.1.3
   2-Oxoglutaramate + H2O ⇌ NH3 + 2-Oxoglutarate  (cytosol)
   Genes: cdc:CD196_2579 or cdc:CD196_0444

3. GOGAT (rxn27889_c), EC 1.4.1.13
   NADP + 2 L-Glutamate ⇌ L-Glutamine + NADPH + 2-Oxoglutarate + H+  (cytosol)
   Genes: phx:KGNDJEFE_01414 or cdc:CD196_1409 or fva:FV113G1_09890 or rev:HUE57_11660

4. Glutamate Dehydrogenase 2 (rxn27887_c), EC 1.4.1.3, 1.4.1.4
   H2O + NADP + L-Glutamate ⇌ NADPH + NH3 + 2-Oxoglutarate + H+  (cytosol)
   Genes: phx:KGNDJEFE_01414 or mbj:KQ51_01037 or cdc:CD196_1409 or fva:FV113G1_09890 or rev:HUE57_11660

5. L-Glutamate:NAD+ oxidoreductase (deaminating) (rxn19827_c), EC 1.4.1.2, 1.4.1.3, 1.4.1.4
   H2O + NAD + L-Glutamate ⇌ NADH + NH3 + 2-Oxoglutarate + H+  (cytosol)
   Genes: cdf:CD630_01790

6. Gaba Transaminase (rxn27867_c), EC 2.6.1.19
   2-Oxoglutarate + GABA ⇌ L-Glutamate + 4-Oxobutanoate  (cytosol)
   Genes: cdf:CD630_21580

7. Glucosamine--Fructose-6-Phosphate Aminotransferase (Isomerizing) (rxn32371_c), EC 2.6.1.16
   L-Glutamine + D-fructose-6-phosphate ⇌ L-Glutamate + D-Glucosamine phosphate  (cytosol)
   Genes: lsp:Bsph_1258 or cdc:CD196_0132 or tsi:TSIB_0417

8. Glutamate-Ammonia Ligase (rxn19836_c), EC 6.3.1.2
   ATP + NH3 + L-Glutamate → ADP + Phosphate + L-Glutamine + H+  (cytosol)
   Genes: cdf:CD630_13430

9. AS (rxn38046_c), EC 6.3.5.4
   H2O + ATP + L-Aspartate + L-Glutamine → PPi + AMP + L-Glutamate + 2 H+ + L-Asparagine  (cytosol)
   Genes: cdc:CD196_1555 or cdc:CD196_0376

10. ASNN (rxn30618_c), EC 3.5.1.1, 3.5.1.38
   L-Asparagine + H2O → NH3 + L-Aspartate  (cytosol)
   Genes: lec:LGMK_02530 or cdc:CD196_2361 or hht:F506_08165 or oan:Oant_0630

11. L-Aspartate 4-Carboxy-Lyase (L-Alanine-Forming) (rxn00279_c), EC 4.1.1.12
   L-Aspartate + H+ → CO2 + L-Alanine  (cytosol)
   Genes: cdc:CD196_2360

12. Alanine--Glyoxylate Aminotransferase (rxn32557_c), EC 2.6.1.44
   L-Alanine + Glyoxalate ⇌ Pyruvate + Glycine  (cytosol)
   Genes: pcl:Pcal_1612 or cex:CSE_12940

13. L-Alanine:NAD+ oxidoreductase (deaminating) (rxn00278_c), EC 1.4.1.1
   H2O + NAD + L-Alanine ⇌ NADH + NH3 + Pyruvate + H+  (cytosol)
   Genes: meq:MSWHS_0874

14. Aspartate Racemase (rxn00348_c), EC 5.1.1.13
   L-Aspartate ⇌ D-Aspartate  (cytosol)
   Genes: cdc:CD196_1898 or cdc:CD196_2111

15. ARGSS (rxn27717_c), EC 6.3.4.5
   Citrulline + ATP + L-Aspartate → L-Argininosuccinate + PPi + AMP + 2 H+  (cytosol)
   Genes: cdf:CD630_17850

16. 2-(Nomega-L-arginino)succinate arginine-lyase (fumarate-forming) (rxn27716_c), EC 4.3.2.1
   L-Argininosuccinate ⇌ L-Arginine + Fumarate  (cytosol)
   Genes: cdf:CD630_25000

17. L-Aspartate ammonia-lyase (rxn00347_c), EC 3.5.1.38, 4.3.1.1
   L-Aspartate ⇌ NH3 + Fumarate  (cytosol)
   Genes: slr:L21SP2_1966 or caby:Cabys_2095

18. L-ASPARTATE-OXIDASE-RXN (rxn32053_c), EC 1.4.3.16, 1.4.3.2
   H2O + O2 + L-Aspartate → NH3 + H2O2 + Oxaloacetate  (cytosol)
   Genes: cdf:CD630_23710

19. L-Aspartate:ammonia ligase (AMP-forming) (rxn00340_c), EC 6.3.1.1, 6.3.5.4
   ATP + NH3 + L-Aspartate → PPi + AMP + 2 H+ + L-Asparagine  (cytosol)
   Genes: cdf:CD630_26950

20. GLUN (rxn30680_c), EC 3.5.1.2, 3.5.1.38, 6.3.5.4
   H2O + L-Glutamine → NH3 + L-Glutamate  (cytosol)
   Genes: ctc:CTC_01706 or cdc:CD196_3382 or haxi:HAALTHF_04080n or cdc:CD196_3383 or cdf:CD630_05580 or hht:F506_08165 or cdf:CD630_35890 or cdf:CD630_35880